One subsystem of Phenylobacterium-zucineum (paromita98/RECONSTRUCTION-OF-GENOME-SCALE-METABOLIC-MODEL), a genome-scale metabolic model of Phenylobacterium zucineum: 26 reactions.

1. Glycerol:NAD+ oxidoreductase, EC 1.1.1.1
   NAD + Glycerol <=> H+ + NADH + D-Glyceraldehyde  (cytosol)

2. Glycerol:NADP+ oxidoreductase, EC 1.1.1.21, 1.1.1.139
   NADP + Glycerol <=> H+ + NADPH + D-Glyceraldehyde  (cytosol)

3. Xylitol:NADP+ oxidoreductase, EC 1.1.1.21, 1.1.1.139
   NADP + Xylitol <=> H+ + NADPH + Xylose  (cytosol)

4. L-Arabitol:NAD+ 1-oxidoreductase, EC 1.1.1.21, 1.1.1.139
   NAD + L-Lyxitol <=> H+ + NADH + L-Arabinose  (cytosol)

5. L-Arabitol:NADP+ 1-oxidoreductase, EC 1.1.1.21, 1.1.1.139
   NADP + L-Lyxitol <=> H+ + NADPH + L-Arabinose  (cytosol)

6. D-Glucitol:NADP+ 1-oxidoreductase, EC 1.1.1.21, 1.1.1.139
   NADP + Sorbitol <=> H+ + D-Glucose + NADPH  (cytosol)

7. Propane-1,2-diol:NAD+ 1-oxidoreductase, EC 1.1.1.21, 1.1.1.139
   NADP + 1,2-Propanediol <=> H+ + NADPH + Lactaldehyde  (cytosol)

8. Lactaldehyde:NAD+ 1-oxidoreductase, EC 1.1.1.21, 1.1.1.139
   NAD + Lactaldehyde <=> H+ + NADH + 2-Oxopropanal  (cytosol)

9. (R)-Lactaldehyde:NAD+ oxidoreductase, EC 1.1.1.21, 1.1.1.139
   NAD + D-Lactaldehyde <=> H+ + NADH + 2-Oxopropanal  (cytosol)

10. Lactaldehyde:NAD+ 1-oxidoreductase, EC 1.1.1.21, 1.1.1.139
   NAD + L-Lactaldehyde <=> H+ + NADH + 2-Oxopropanal  (cytosol)

11. Alditol:NAD+ 1-oxidoreductase, EC 1.1.1.21, 1.1.1.139
   NAD + Alditol <=> H+ + NADH + Aldose  (cytosol)

12. Alditol:NADP+ 1-oxidoreductase, EC 1.1.1.21, 1.1.1.139
   NADP + Alditol <=> H+ + NADPH + Aldose  (cytosol)

13. galactitol:NAD+ 1-oxidoreductase, EC 1.1.1.21, 1.1.1.139
   H+ + NADH + Galactose <=> NAD + Dulcose  (cytosol)

14. galactitol:NADP+ 1-oxidoreductase, EC 1.1.1.21, 1.1.1.139
   H+ + NADPH + Galactose <=> NADP + Dulcose  (cytosol)

15. galactitol:NAD+ 1-oxidoreductase, EC 1.1.1.21, 1.1.1.139
   H+ + NADH + beta D-Galactose <=> NAD + Dulcose  (cytosol)

16. galactitol:NAD+ 1-oxidoreductase, EC 1.1.1.21, 1.1.1.139
   H+ + NADH + alpha-D-Galactose <=> NAD + Dulcose  (cytosol)

17. galactitol:NADP+ 1-oxidoreductase, EC 1.1.1.21, 1.1.1.139
   H+ + NADPH + beta D-Galactose <=> NADP + Dulcose  (cytosol)

18. galactitol:NADP+ 1-oxidoreductase, EC 1.1.1.21, 1.1.1.139
   H+ + NADPH + alpha-D-Galactose <=> NADP + Dulcose  (cytosol)

19. xylitol:NADP+ oxidoreductase, EC 1.1.1.21, 1.1.1.139
   NADP + Xylitol <=> H+ + NADPH + alpha-D-Xylose  (cytosol)

20. xylitol:NADP+ oxidoreductase, EC 1.1.1.21, 1.1.1.139
   NADP + Xylitol <=> H+ + NADPH + beta-D-Xylose  (cytosol)

21. L-Arabitol:NAD+ 1-oxidoreductase, EC 1.1.1.21, 1.1.1.139
   NAD + L-Lyxitol <=> H+ + NADH + beta-L-Arabinose  (cytosol)

22. L-Arabitol:NADP+ 1-oxidoreductase, EC 1.1.1.21, 1.1.1.139
   NADP + L-Lyxitol <=> H+ + NADPH + beta-L-Arabinose  (cytosol)

23. L-Arabitol:NAD+ 1-oxidoreductase, EC 1.1.1.21, 1.1.1.139
   NAD + L-Lyxitol <=> H+ + NADH + alpha-L-Arabinose  (cytosol)

24. L-Arabitol:NADP+ 1-oxidoreductase, EC 1.1.1.21, 1.1.1.139
   NADP + L-Lyxitol <=> H+ + NADPH + alpha-L-Arabinose  (cytosol)

25. Propane-1,2-diol:NAD+ 1-oxidoreductase, EC 1.1.1.21, 1.1.1.139
   NADP + (2S)-propane-1,2-diol <=> H+ + NADPH + L-Lactaldehyde  (cytosol)

26. Propane-1,2-diol:NAD+ 1-oxidoreductase, EC 1.1.1.21, 1.1.1.139
   NADP + (R)-1,2-Propanediol <=> H+ + NADPH + D-Lactaldehyde  (cytosol)

Subsystem: D-galactose degradation IV